AGORA2 Escherichia coli TW14425: Fatty acid oxidation
Organism: Escherichia coli TW14425
10 reactions and 8 genes.

- Acetyl-CoA + Butanoyl-CoA ⇌ 3-Oxohexanoyl-CoA + CoA in the cytosol. acetyl-CoA C-acyltransferase (butanoyl-CoA) (r) (EC 2.3.1.16), encoded by (TW14425_RS0106315 or TW14425_RS0122300 or TW14425_RS0117645) or (TW14425_RS0117645 or TW14425_RS0122300 or TW14425_RS0106315 or TW14425_RS0113610).
- Acetyl-CoA + Hexanoyl-CoA (n-C6:0CoA) ⇌ 3-Oxooctanoyl-CoA + CoA in the cytosol. acetyl-CoA C-acyltransferase (hexanoyl-CoA) (r) (EC 2.3.1.16), encoded by TW14425_RS0117645 or TW14425_RS0122300 or TW14425_RS0106315.
- Acetyl-CoA + Octanoyl-CoA (n-C8:0CoA) ⇌ 3-Oxodecanoyl-CoA + CoA in the cytosol. acetyl-CoA C-acyltransferase (octanoyl-CoA) (r) (EC 2.3.1.16), encoded by TW14425_RS0106315 or TW14425_RS0122300 or TW14425_RS0117645.
- Acetyl-CoA + Decanoyl-CoA (n-C10:0CoA) ⇌ 3-Oxododecanoyl-CoA + CoA in the cytosol. acetyl-CoA C-acyltransferase (decanoyl-CoA) (r) (EC 2.3.1.16), encoded by TW14425_RS0122300 or TW14425_RS0117645 or TW14425_RS0106315.
- Acetyl-CoA + Dodecanoyl-CoA (n-C12:0CoA) ⇌ 3-Oxotetradecanoyl-CoA + CoA in the cytosol. acetyl-CoA C-acyltransferase (dodecanoyl-CoA) (r) (EC 2.3.1.16), encoded by TW14425_RS0106315 or TW14425_RS0122300 or TW14425_RS0117645.
- Acetyl-CoA + Tetradecanoyl-CoA (n-C14:0CoA) ⇌ 3-oxopalmitoyl-CoA(4-) + CoA in the cytosol. acetyl-CoA C-acyltransferase (tetradecanoyl-CoA) (r) (EC 2.3.1.16), encoded by TW14425_RS0106315 or TW14425_RS0117645 or TW14425_RS0122300.
- acyl carrier protein + Acetyl-CoA ⇌ Acetyl-ACP + CoA in the cytosol. Acetyl Coenzyme A Acp Transacylase (EC 2.3.1.38), encoded by TW14425_RS0103270 and TW14425_RS0103290.
- gamma-butyrobetainyl-CoA + NAD+ ⇌ crotonobetainyl-CoA + H+ + NADH in the cytosol. Butyrobetainyl-CoA conversion to crotonobetainyl-CoA, no gene assigned.
- L-Carnitine + crotonobetainyl-CoA ⇌ L-Carnitinyl-CoA + crotonobetaine in the cytosol. crotonobetainyl-CoA: carnitine CoA transferase (EC 2.8.3.21), encoded by TW14425_RS0111200.
- acyl carrier protein + Malonyl-CoA ⇌ CoA + Malonyl-[acyl-carrier protein] in the cytosol. Malonyl Coenzyme A-Acp Transacylase (EC 2.3.1.85), encoded by TW14425_RS0103285.

Genes: TW14425_RS0106315, TW14425_RS0122300, TW14425_RS0117645, TW14425_RS0113610, TW14425_RS0103270, TW14425_RS0103290, TW14425_RS0111200, TW14425_RS0103285